Styrene degradation in Pseudonocardia dioxanivorans (strain ATCC 55486 / DSM 44775 / JCM 13855 / CB1190)
Subsystem of Path2Models BMID000000141420, a genome-scale metabolic model of Pseudonocardia dioxanivorans (strain ATCC 55486 / DSM 44775 / JCM 13855 / CB1190). It holds 10 reactions and 71 genes.
The model assigns no subsystems; reactions are grouped by the KEGG pathway of their KEGG reaction, so a group may be only a fragment of its pathway. Arrows are two-way because the pipeline did not curate directions.

- H(+) + 4-maleylacetoacetate <-> homogentisate + dioxygen in the intracellular. Homogentisate:oxygen 1,2-oxidoreductase (decyclizing) (EC 1.13.11.5), encoded by Psed_6345 or MetaCyc_GHMF_6399_MONOMER.
- H(+) + 2-Hydroxy-6-oxoocta-2,4,7-trienoate <-> dioxygen + 3-Vinylcatechol in the intracellular. R05404 (EC 1.13.11.2), encoded by Psed_2527 or Psed_2528.
- H2O + 4-fumarylacetoacetate(2-) <-> H(+) + acetoacetate + fumarate(2-) in the intracellular. 4-fumarylacetoacetate fumarylhydrolase (EC 3.7.1.2), encoded by Psed_0643 or MetaCyc_GHMF_3945_MONOMER or MetaCyc_GHMF_4987_MONOMER or MetaCyc_GHMF_661_MONOMER.
- 2 H2O + phenylacetonitrile <-> NH4(+) + phenylacetate in the intracellular. phenylacetonitrile aminohydrolase (EC 3.5.5.1), encoded by Psed_2545.
- H(+) + H2O + 2-phenylacetamide <-> H(+) + NH4(+) + phenylacetate in the intracellular. 2-phenylacetamide amidohydrolase (EC 3.5.1.4), encoded by Psed_1453 or Psed_1537 or Psed_2964 or Psed_3241 or Psed_3554 or Psed_4878 or Psed_6051.
- H2O + acrylamide <-> acrylate + NH4(+) in the intracellular. R05551 (EC 3.5.1.4, 3.5.1.49), encoded by Psed_1453 or Psed_1537 or Psed_2964 or Psed_3241 or Psed_3554 or Psed_4878 or Psed_6051 or MetaCyc_GHMF_6784_MONOMER or MetaCyc_GHMF_6792_MONOMER or MetaCyc_GHMF_338_MONOMER or MetaCyc_GHMF_1054_MONOMER or MetaCyc_GHMF_1443_MONOMER or MetaCyc_GHMF_1477_MONOMER or MetaCyc_GHMF_1562_MONOMER or MetaCyc_GHMF_2487_MONOMER or MetaCyc_GHMF_3000_MONOMER or MetaCyc_GHMF_3067_MONOMER or MetaCyc_GHMF_3277_MONOMER or MetaCyc_GHMF_3284_MONOMER or MetaCyc_GHMF_3589_MONOMER or MetaCyc_GHMF_4192_MONOMER or MetaCyc_GHMF_4684_MONOMER or MetaCyc_GHMF_4685_MONOMER or MetaCyc_GHMF_4687_MONOMER or MetaCyc_GHMF_5912_MONOMER or MetaCyc_GHMF_6044_MONOMER or MetaCyc_GHMF_6104_MONOMER or MetaCyc_GHMF_6259_MONOMER or MetaCyc_GHMF_6450_MONOMER or MetaCyc_GHMF_5431_MONOMER or MetaCyc_GHMF_6004_MONOMER.
- acetate + acryloyl-CoA(4-) <-> acrylate + acetyl-CoA(4-) in the intracellular. R05509 (EC 2.8.3.12), encoded by Psed_6647 or Psed_6648.
- H(+) + 2 H2O + acrylonitrile <-> H(+) + acrylate + NH4(+) in the intracellular. Acrylonitrile aminohydrolase (EC 3.5.5.1, 3.5.5.5, 3.5.5.7), encoded by Psed_4247.
- H2O + phenylacetonitrile <-> 2-phenylacetamide in the intracellular. 2-phenylacetamide hydro-lyase (nitrile-forming) (EC 4.2.1.84), encoded by Psed_1451 or Psed_1452 or Psed_1499 or Psed_1500 or Psed_1630 or Psed_1631 or Psed_3242 or Psed_3243 or Psed_3916 or Psed_3917 or Psed_5953 or Psed_5954 or Psed_6004 or Psed_6005.
- H2O + acrylonitrile <-> acrylamide in the intracellular. acrylamide hydro-lyase (EC 4.2.1.66, 4.2.1.84), encoded by Psed_1451 or Psed_1452 or Psed_1499 or Psed_1500 or Psed_1630 or Psed_1631 or Psed_3242 or Psed_3243 or Psed_3916 or Psed_3917 or Psed_5953 or Psed_5954 or Psed_6004 or Psed_6005 or MetaCyc_GHMF_1524_MONOMER or MetaCyc_GHMF_1475_MONOMER or MetaCyc_GHMF_1476_MONOMER or MetaCyc_GHMF_1523_MONOMER or MetaCyc_GHMF_1655_MONOMER or MetaCyc_GHMF_1656_MONOMER or MetaCyc_GHMF_3278_MONOMER or MetaCyc_GHMF_3279_MONOMER or MetaCyc_GHMF_3956_MONOMER or MetaCyc_GHMF_3957_MONOMER or MetaCyc_GHMF_6007_MONOMER or MetaCyc_GHMF_6008_MONOMER or MetaCyc_GHMF_6057_MONOMER or MetaCyc_GHMF_6058_MONOMER.

Genes: Psed_6345, MetaCyc_GHMF_6399_MONOMER, Psed_0643, MetaCyc_GHMF_3945_MONOMER, MetaCyc_GHMF_4987_MONOMER, MetaCyc_GHMF_661_MONOMER, Psed_1453, Psed_1537, Psed_2964, Psed_3241, Psed_3554, Psed_4878, Psed_6051, Psed_2545, Psed_1451, Psed_1452, Psed_1499, Psed_1500, Psed_1630, Psed_1631, Psed_3242, Psed_3243, Psed_3916, Psed_3917, Psed_5953, Psed_5954, Psed_6004, Psed_6005, Psed_6647, Psed_6648, MetaCyc_GHMF_6784_MONOMER, MetaCyc_GHMF_6792_MONOMER, MetaCyc_GHMF_338_MONOMER, MetaCyc_GHMF_1054_MONOMER, MetaCyc_GHMF_1443_MONOMER, MetaCyc_GHMF_1477_MONOMER, MetaCyc_GHMF_1562_MONOMER, MetaCyc_GHMF_2487_MONOMER, MetaCyc_GHMF_3000_MONOMER, MetaCyc_GHMF_3067_MONOMER, MetaCyc_GHMF_3277_MONOMER, MetaCyc_GHMF_3284_MONOMER, MetaCyc_GHMF_3589_MONOMER, MetaCyc_GHMF_4192_MONOMER, MetaCyc_GHMF_4684_MONOMER, MetaCyc_GHMF_4685_MONOMER, MetaCyc_GHMF_4687_MONOMER, MetaCyc_GHMF_5912_MONOMER, MetaCyc_GHMF_6044_MONOMER, MetaCyc_GHMF_6104_MONOMER, MetaCyc_GHMF_6259_MONOMER, MetaCyc_GHMF_6450_MONOMER, MetaCyc_GHMF_5431_MONOMER, MetaCyc_GHMF_6004_MONOMER, MetaCyc_GHMF_1524_MONOMER, MetaCyc_GHMF_1475_MONOMER, MetaCyc_GHMF_1476_MONOMER, MetaCyc_GHMF_1523_MONOMER, MetaCyc_GHMF_1655_MONOMER, MetaCyc_GHMF_1656_MONOMER, MetaCyc_GHMF_3278_MONOMER, MetaCyc_GHMF_3279_MONOMER, MetaCyc_GHMF_3956_MONOMER, MetaCyc_GHMF_3957_MONOMER, MetaCyc_GHMF_6007_MONOMER, MetaCyc_GHMF_6008_MONOMER, MetaCyc_GHMF_6057_MONOMER, MetaCyc_GHMF_6058_MONOMER, Psed_4247, Psed_2527, Psed_2528